Path2Models BMID000000141116: Lipoic acid metabolism
Organism: Thermotoga neapolitana (strain ATCC 49049 / DSM 4359 / NS-E)
2 reactions and 1 gene.
The model assigns no subsystems; reactions are grouped by the KEGG pathway of their KEGG reaction, so a group may be only a fragment of its pathway. Arrows are two-way because the pipeline did not curate directions.

1. R07771 (MNXR60509_i), EC 2.7.7.63
   AMP + a [lipoyl-carrier protein] N6-lipoyl-L-lysine ⇌ lipoyl-AMP(1-) + apoprotein  (intracellular)
   Genes: CTN_1877

2. ATP:lipoate adenylyltransferase (MNXR8719_i), EC 2.7.7.63
   H(+) + lipoate + ATP ⇌ diphosphate(3-) + lipoyl-AMP(1-)  (intracellular)
   Genes: CTN_1877